Pathway: Ribosome - Methylophilus sp. DW102
KEGG pathway medz03010
Organism: Methylophilus sp. DW102 (Prokaryotes > Bacteria > Betaproteobacteria > Methylophilus)
Projected from a reference pathway through KEGG orthologs, so not all of it need apply to this organism.
Only part of this genome's gene assignments is listed here.
Class: Genetic Information Processing > Translation

Genes
  MTDW_r00070: 16S ribosomal RNA [K01977]
  rplA (MTDW_24090): large subunit ribosomal protein L1 [K02863]
  rplJ (MTDW_24080): large subunit ribosomal protein L10 [K02864]
  rplK (MTDW_24100): large subunit ribosomal protein L11 [K02867]
  rplM (MTDW_02170): 50S ribosomal protein L13 [K02871]
  rplN (MTDW_23890): large subunit ribosomal protein L14 [K02874]
  rplO (MTDW_23800): large subunit ribosomal protein L15 [K02876]
  rplP (MTDW_23920): large subunit ribosomal protein L16 [K02878]
  rplQ (MTDW_23730): large subunit ribosomal protein L17 [K02879]
  rplR (MTDW_23830): large subunit ribosomal protein L18 [K02881]
  rplB (MTDW_23960): large subunit ribosomal protein L2 [K02886]
  rplT (MTDW_19130): large subunit ribosomal protein L20 [K02887]
  rplU (MTDW_22230): large subunit ribosomal protein L21 [K02888]
  rplV (MTDW_23940): large subunit ribosomal protein L22 [K02890]
  rplW (MTDW_23970): large subunit ribosomal protein L23 [K02892]
  rplX (MTDW_23880): large subunit ribosomal protein L24 [K02895]
  MTDW_20930: large subunit ribosomal protein L25 [K02897]
  rpmA (MTDW_22220): large subunit ribosomal protein L27 [K02899]
  rpmB (MTDW_23680): large subunit ribosomal protein L28 [K02902]
  rpmC (MTDW_23910): large subunit ribosomal protein L29 [K02904]
  rplC (MTDW_23990): large subunit ribosomal protein L3 [K02906]
  rpmD (MTDW_23810): large subunit ribosomal protein L30 [K02907]
  rpmE (MTDW_03530): large subunit ribosomal protein L31 [K02909]
  rpmF (MTDW_15290): large subunit ribosomal protein L32 [K02911]
  rpmG (MTDW_23690): large subunit ribosomal protein L33 [K02913]
  rpmH (MTDW_28040): large subunit ribosomal protein L34 [K02914]
  rpmI (MTDW_19140): large subunit ribosomal protein L35 [K02916]
  rplE (MTDW_23870): large subunit ribosomal protein L5 [K02931]
  rplL (MTDW_24070): large subunit ribosomal protein L7/L12 [K02935]
  rplI (MTDW_17450): large subunit ribosomal protein L9 [K02939]
  rpsA (MTDW_14210): small subunit ribosomal protein S1 [K02945]
  rpsK (MTDW_23760): small subunit ribosomal protein S11 [K02948]
  rpsL (MTDW_24040): small subunit ribosomal protein S12 [K02950]
  rpsM (MTDW_23770): small subunit ribosomal protein S13 [K02952]
  rpsN (MTDW_23860): small subunit ribosomal protein S14 [K02954]
  rpsO (MTDW_01690): small subunit ribosomal protein S15 [K02956]
  rpsP (MTDW_03050): small subunit ribosomal protein S16 [K02959]
  rpsQ (MTDW_23900): small subunit ribosomal protein S17 [K02961]
  rpsR (MTDW_17460): small subunit ribosomal protein S18 [K02963]
  rpsS (MTDW_23950): small subunit ribosomal protein S19 [K02965]
  rpsB (MTDW_17890): small subunit ribosomal protein S2 [K02967]
  rpsU (MTDW_03140): small subunit ribosomal protein S21 [K02970]
  rpsC (MTDW_23930): small subunit ribosomal protein S3 [K02982]
  rpsD (MTDW_04330): small subunit ribosomal protein S4 [K02986]
  rpsD (MTDW_23750): small subunit ribosomal protein S4 [K02986]
  rpsE (MTDW_23820): small subunit ribosomal protein S5 [K02988]
  rpsF (MTDW_17480): small subunit ribosomal protein S6 [K02990]
  rpsG (MTDW_24030): small subunit ribosomal protein S7 [K02992]
  rpsH (MTDW_23850): small subunit ribosomal protein S8 [K02994]
  rpsI (MTDW_02180): small subunit ribosomal protein S9 [K02996]
